Valine, leucine, and isoleucine metabolism in Bacillus subtilis subsp. subtilis str. 168
Subsystem of PheL1_transposed_filled_constrained (YahyaFarooqi/AntiGEM), a genome-scale metabolic model of Bacillus subtilis subsp. subtilis str. 168. It holds 15 reactions and 14 genes.
The model file names no subsystems; reactions are grouped by the subsystem or pathway that their identifiers have in BiGG, VMH, KEGG or MetaCyc, so a group may be only a fragment of its pathway.

1. Acyl CoA dehydrogenase  isobutyryl CoA (ACOADH2), EC 1.3.99.2
   2 Isobutyryl-CoA + O2 -> 2 2-Methylprop-2-enoyl-CoA + 2 H2O  (cytosol)
   Genes: ydbM or ldeJ or fadE
   MetaNetX MNXR95362

2. Dihydroxy-acid dehydratase (2,3-dihydroxy-3-methylbutanoate) (DHAD1), EC 4.2.1.9
   (R)-2,3-Dihydroxy-3-methylbutanoate -> 3-Methyl-2-oxobutanoate + H2O  (cytosol)
   Genes: ilvD
   Rhea 24810, 24811; KEGG R04441; MetaNetX MNXR97358

3. 2-isopropylmalate synthase (IPPS), EC 2.3.3.13
   3-Methyl-2-oxobutanoate + Acetyl-CoA + H2O -> 3-Carboxy-3-hydroxy-4-methylpentanoate + CoA + H+  (cytosol)
   Genes: leuA
   Rhea 21527, 21525; KEGG R01213; MetaNetX MNXR100879

4. 2-isopropylmalate hydratase (IPPMIb), EC 4.2.1.33
   2-Isopropylmaleate + H2O <-> 3-Carboxy-3-hydroxy-4-methylpentanoate  (cytosol)
   Genes: leuC and leuD
   Rhea 16293, 16295; KEGG R03968; MetaNetX MNXR100826

5. Valine transaminase (VALTA), EC 2.6.1.42, 2.6.1.6
   2-Oxoglutarate + L-Valine <-> 3-Methyl-2-oxobutanoate + L-Glutamate  (cytosol)
   Genes: ilvK or ilvE
   Rhea 24813, 24816; KEGG R01214; MetaNetX MNXR96230

6. Isoleucine transaminase (ILETA), EC 2.6.1.42
   2-Oxoglutarate + L-Isoleucine <-> (S)-3-Methyl-2-oxopentanoate + L-Glutamate  (cytosol)
   Genes: ilvE or ilvK
   Rhea 24803, 24802; KEGG R02199; MetaNetX MNXR96228

7. Leucine transaminase (LEUTA), EC 2.6.1.42, 2.6.1.6, 2.6.1.67
   2-Oxoglutarate + L-Leucine <-> 4-Methyl-2-oxopentanoate + L-Glutamate  (cytosol)
   Genes: ilvK or ilvE
   Rhea 18323, 18324; KEGG R01090; MetaNetX MNXR96229

8. 3-isopropylmalate dehydrogenase (IPMD), EC 1.1.1.85
   3-Carboxy-2-hydroxy-4-methylpentanoate + NAD+ -> 3-Carboxy-4-methyl-2-oxopentanoate + H+ + NADH  (cytosol)
   Genes: leuB
   Rhea 10894, 10893; KEGG R04426; MetaNetX MNXR100878

9. 2-Oxo-4-methyl-3-carboxypentanoate decarboxylation (OMCDC), EC 1.1.1.85
   3-Carboxy-4-methyl-2-oxopentanoate + H+ -> 4-Methyl-2-oxopentanoate + CO2  (cytosol)
   Rhea 25078, 25080; KEGG R01652; MetaNetX MNXR102180

10. 3-isopropylmalate dehydratase (IPPMIa), EC 4.2.1.33
   3-Carboxy-2-hydroxy-4-methylpentanoate <-> 2-Isopropylmaleate + H2O  (cytosol)
   Genes: leuC and leuD
   Rhea 10679, 10677; KEGG R04001; MetaNetX MNXR100827

11. Ketol-acid reductoisomerase (2,3-dihydroxy-3-methylbutanoate) (KARA1), EC 1.1.1.86, 1.1.1.383
   (R)-2,3-Dihydroxy-3-methylbutanoate + NADP+ <-> (S)-2-Acetolactate + H+ + NADPH  (cytosol)
   Genes: ilvC
   Rhea 22070, 22068; KEGG R04439; MetaNetX MNXR97523

12. Acetolactate synthase (ACLS), EC 2.2.1.6
   H+ + 2 Pyruvate -> (S)-2-Acetolactate + CO2  (cytosol)
   Genes: (ilvB and ilvH) or alsS
   Rhea 25252, 25251; KEGG R00226; MetaNetX MNXR95271

13. 2-aceto-2-hydroxybutanoate synthase (ACHBS), EC 2.2.1.6
   2-Oxobutanoate + H+ + Pyruvate -> (S)-2-Aceto-2-hydroxybutanoate + CO2  (cytosol)
   Genes: alsS or (ilvB and ilvH)
   Rhea 27657, 27655; KEGG R08648; MetaNetX MNXR95260

14. Ketol-acid reductoisomerase (2-Acetolactate) (KARA2), EC 1.1.1.86
   (S)-2-Aceto-2-hydroxybutanoate + H+ + NADPH <-> (R)-2,3-Dihydroxy-3-methylpentanoate + NADP+  (cytosol)
   Genes: ilvC
   Rhea 13496, 13494; MetaNetX MNXR100902

15. Dihydroxy-acid dehydratase (2,3-dihydroxy-3-methylpentanoate) (DHAD2), EC 4.2.1.9
   (R)-2,3-Dihydroxy-3-methylpentanoate -> (S)-3-Methyl-2-oxopentanoate + H2O  (cytosol)
   Genes: ilvD
   Rhea 27694, 27696; KEGG R05070; MetaNetX MNXR97359

Genes: ydbM, ldeJ, fadE, ilvD, ilvE, ilvK, leuB, leuA, leuC, leuD, ilvC, ilvB, ilvH, alsS